Folate biosynthesis in Chitinophaga pinensis (strain ATCC 43595 / DSM 2588 / NCIB 11800 / UQM 2034)
Subsystem of Path2Models BMID000000140524, a genome-scale metabolic model of Chitinophaga pinensis (strain ATCC 43595 / DSM 2588 / NCIB 11800 / UQM 2034). It holds 27 reactions and 23 genes.
The model assigns no subsystems; reactions are grouped by the KEGG pathway of their KEGG reaction, so a group may be only a fragment of its pathway. Arrows are two-way because the pipeline did not curate directions.

reaction | equation | compartment | EC | gene rule | PMID
MNXR14999_i: dihydrofolate:NAD+ oxidoreductase | H(+) + NADH(2-) + folate ⇌ dihydrofolate(2-) + NAD(+) | intracellular | 1.5.1.3 | Cpin_6452 | -
MNXR14705_i: 5,6,7,8-tetrahydrofolate:NAD+ oxidoreductase | H(+) + NADH(2-) + dihydrofolate(2-) ⇌ (6S)-5,6,7,8-tetrahydrofolate + NAD(+) | intracellular | 1.5.1.3 | Cpin_6452 | -
MNXR14706_i: 5,6,7,8-tetrahydrofolate:NAD+ oxidoreductase | 2 H(+) + 2 NADH(2-) + folate ⇌ (6S)-5,6,7,8-tetrahydrofolate + 2 NAD(+) | intracellular | 1.5.1.3 | Cpin_6452 | -
MNXR1561_i: 5,6,7,8-tetrahydrofolate:NADP+ oxidoreductase | H(+) + dihydrofolate(2-) + NADPH ⇌ NADP(+) + (6S)-5,6,7,8-tetrahydrofolate | intracellular | 1.5.1.3 | Cpin_6452 or MetaCyc_GHYR_6540_MONOMER | -
MNXR2269_i: dihydrofolate:NADP+ oxidoreductase | H(+) + NADPH + folate ⇌ dihydrofolate(2-) + NADP(+) | intracellular | 1.5.1.3 | Cpin_6452 | -
MNXR32670_i: 7,8-dihydropteroate:L-glutamate ligase (ADP-forming) | H(+) + dihydrofolate(2-) + ADP + phosphate ⇌ ATP + L-glutamate + 7,8-dihydropteroate | intracellular | 6.3.2.12, 6.3.2.17 | Cpin_3070 or MetaCyc_GHYR_3138_MONOMER | -
MNXR55231_i: 2-amino-4-hydroxy-6-hydroxymethyl-7,8-dihydropteridine-diphosphate:4-aminobenzoate 2-amino-4-hydroxydihydropteridine-6-methenyltransferase | 2-Amino-4-hydroxy-6-hydroxymethyl-7,8-dihydropteridine diphosphate + 4-aminobenzoate ⇌ diphosphate(3-) + 7,8-dihydropteroate | intracellular | 2.5.1.15 | Cpin_5465 or MetaCyc_GHYR_5545_MONOMER | -
MNXR1587_i: 2-amino-4-hydroxy-6-hydroxymethyl-7,8-dihydropteridine:4-aminobenzoate 2-amino-4-hydroxydihydropteridine-6-methenyltransferase | H2O + 7,8-dihydropteroate ⇌ 4-aminobenzoate + 2-amino-6-(hydroxymethyl)-7,8-dihydropteridin-4-ol | intracellular | 2.5.1.15 | Cpin_5465 | -
MNXR55638_i: ATP:2-amino-4-hydroxy-6-hydroxymethyl-7,8-dihydropteridine 6'-pyrophosphotransferase | H(+) + 2-Amino-4-hydroxy-6-hydroxymethyl-7,8-dihydropteridine diphosphate + AMP ⇌ ATP + 2-amino-6-(hydroxymethyl)-7,8-dihydropteridin-4-ol | intracellular | 2.7.6.3 | Cpin_5842 or MetaCyc_GHYR_5925_MONOMER | -
MNXR1567_i: 2-amino-4-hydroxy-6-(D-erythro-1,2,3-trihydroxypropyl)-7,8-dihydropteridine glycolaldehyde-lyase | 7,8-dihydroneopterin ⇌ glycolaldehyde + 2-amino-6-(hydroxymethyl)-7,8-dihydropteridin-4-ol | intracellular | 4.1.2.25 | Cpin_6235 or MetaCyc_GHYR_6320_MONOMER | -
MNXR467_i: 4-amino-4-deoxychorismate pyruvate-lyase | H(+) + pyruvate + 4-aminobenzoate ⇌ 4-amino-4-deoxychorismate(1-) | intracellular | 4.1.3.38 | MetaCyc_GHYR_6005_MONOMER | -
MNXR30623_i: chorismate:L-glutamine aminotransferase | chorismate(2-) + L-glutamine zwitterion ⇌ 4-amino-4-deoxychorismate(1-) + L-glutamate | intracellular | 2.6.1.85 | Cpin_7048 or MetaCyc_GHYR_6194_MONOMER | -
MNXR36005_i: Tetrahydrofolyl-[Glu](n):L-glutamate gamma-ligase (ADP-forming) | Tetrahydrofolyl-[Glu](n) + ATP + L-glutamate ⇌ Tetrahydrofolyl-[Glu](n) + ADP + phosphate | intracellular | 6.3.2.17 | Cpin_3070 | -
MNXR55940_i: Tetrahydrofolate:L-glutamate gamma-ligase (ADP-forming) | ATP + (6S)-5,6,7,8-tetrahydrofolate + L-glutamate ⇌ a tetrahydrofolate-glutamate + ADP + phosphate | intracellular | 6.3.2.17 | Cpin_3070 | -
MNXR61132_i: GTP 8,9-lyase (cyclic pyranopterin monophosphate-forming) | H2O + GTP ⇌ diphosphate(3-) + cyclic pyranopterin monophosphate hydrate | intracellular | 4.1.99.18 | Cpin_0202 or Cpin_4135 | -
MNXR61133_i: R09395 | cyclic pyranopterin monophosphate hydrate + 2 a sulfur acceptor ⇌ Molybdopterin | intracellular | - | Cpin_0207 or Cpin_0210 | -
MNXR1717_i: R04638 | H2O + 7,8-dihydroneopterin 3'-triphosphate(4-) ⇌ H(+) + diphosphate(3-) + 7,8-dihydroneopterin 3'-phosphate(2-) | intracellular | 3.6.1.-, 3.6.1.n4 | - | -
MNXR1716_i: R04621 | phosphate + 7,8-dihydroneopterin ⇌ 7,8-dihydroneopterin 3'-phosphate(2-) + H2O | intracellular | 3.6.1.- | - | -
MNXR14707_i: 5,6,7,8-tetrahydrofolate:NADP+ oxidoreductase | 2 H(+) + 2 NADPH + folate ⇌ 2 NADP(+) + (6S)-5,6,7,8-tetrahydrofolate | intracellular | 1.5.1.3 | Cpin_6452 | -
MNXR8748_i: 7-aminomethyl-7-carbaguanine:NADP+ oxidoreductase | 3 H(+) + 7-cyano-7-deazaguanine + 2 NADPH ⇌ 7-ammoniomethyl-7-deazaguanine + 2 NADP(+) | intracellular | 1.7.1.13 | - | -
MNXR59148_i: GTP 8,9-hydrolase | H(+) + H2O + GTP ⇌ Formamidopyrimidine nucleoside triphosphate | intracellular | 3.5.4.16 | Cpin_6956 | -
MNXR59764_i: formamidopyrimidine nucleoside triphosphate amidohydrolase | H2O + Formamidopyrimidine nucleoside triphosphate ⇌ 2 H(+) + formate + triaminopyrimidine triphosphate | intracellular | 3.5.4.16 | Cpin_6956 | -
MNXR59765_i: 2,5-Diaminopyrimidine nucleoside triphosphate mutase | H(+) + triaminopyrimidine triphosphate ⇌ 2,5-Diamino-6-(5'-triphosphoryl-3',4'-trihydroxy-2'-oxopentyl)- amino-4-oxopyrimidine | intracellular | 3.5.4.16 | Cpin_6956 | -
MNXR59688_i: 2-Amino-4-hydroxy-6-(erythro-1,2,3-trihydroxypropyl) dihydropteridine triphosphate hydrolase | H(+) + H2O + 7,8-dihydroneopterin 3'-triphosphate(4-) ⇌ 2,5-Diamino-6-(5'-triphosphoryl-3',4'-trihydroxy-2'-oxopentyl)- amino-4-oxopyrimidine | intracellular | 3.5.4.16 | Cpin_6956 | -
MNXR603_i: 2-Amino-4-hydroxy-6-(erythro-1,2,3-trihydroxypropyl) dihydropteridine triphosphate phosphohydrolase (alkaline optimum) | 3 H2O + 7,8-dihydroneopterin 3'-triphosphate(4-) ⇌ 2 H(+) + 3 phosphate + 7,8-dihydroneopterin | intracellular | 3.1.3.1 | Cpin_0006 | -
MNXR4511_i: 2-amino-4-hydroxy-6-(erythro-1,2,3-trihydroxypropyl) dihydropteridine triphosphate lyase | H(+) + triphosphate(4-) + 6-pyruvoyl-5,6,7,8-tetrahydropterin ⇌ H(+) + 7,8-dihydroneopterin 3'-triphosphate(4-) | intracellular | 4.2.3.12 | Cpin_6030 or Cpin_6957 or MetaCyc_GHYR_6115_MONOMER or MetaCyc_GHYR_7053_MONOMER | -
MNXR19140_i: 7,8-dihydroneopterin 3'-triphosphate acetaldehyde-lyase (6-carboxy-5,6,7,8-tetrahydropterin and triphosphate-forming) | H(+) + H2O + 7,8-dihydroneopterin 3'-triphosphate(4-) ⇌ 2 H(+) + 6-carboxy-5,6,7,8-tetrahydropterin + triphosphate(4-) + acetaldehyde | intracellular | 4.1.2.50 | Cpin_6030 or Cpin_6957 | -

Genes: Cpin_6452, MetaCyc_GHYR_6540_MONOMER, Cpin_7048, MetaCyc_GHYR_6194_MONOMER, Cpin_3070, MetaCyc_GHYR_3138_MONOMER, Cpin_5465, MetaCyc_GHYR_5545_MONOMER, Cpin_5842, MetaCyc_GHYR_5925_MONOMER, Cpin_6235, MetaCyc_GHYR_6320_MONOMER, Cpin_6956, Cpin_0006, Cpin_6030, Cpin_6957, MetaCyc_GHYR_6115_MONOMER, MetaCyc_GHYR_7053_MONOMER, Cpin_0202, Cpin_4135, Cpin_0207, Cpin_0210, MetaCyc_GHYR_6005_MONOMER